# Cardiolipin Biosynthesis CL(i-12:0/a-17:0/a-25:0/i-19:0) (SMP0050194, PW051102)

Organism: Homo sapiens
Category: Disease

## Steps
1. NADH + Dihydroxyacetone phosphate + Hydrogen Ion => NAD + Glycerol 3-phosphate; catalysed by Glycerol-3-phosphate dehydrogenase [NAD(+)], cytoplasmic (GPD1)
2. Isododecanoyl-CoA + Glycerol 3-phosphate => Coenzyme A + LPA(i-12:0/0:0); catalysed by Glycerol-3-phosphate acyltransferase 1, mitochondrial (GPAM)
3. LPA(i-12:0/0:0) + Anteisoheptadecanoyl-CoA => Coenzyme A + PA(i-12:0/a-17:0); catalysed by 1-acyl-sn-glycerol-3-phosphate acyltransferase epsilon (AGPAT5)
4. Cytidine triphosphate + PA(i-12:0/a-17:0) => CDP-DG(i-12:0/a-17:0) + Pyrophosphate; catalysed by Phosphatidate cytidylyltransferase 2 (CDS2); EC 2.7.7.41
5. CDP-DG(i-12:0/a-17:0) + Glycerol 3-phosphate => Cytidine monophosphate + PGP(i-12:0/a-17:0); catalysed by CDP-diacylglycerol--glycerol-3-phosphate 3-phosphatidyltransferase, mitochondrial (PGS1); EC 2.7.8.5
6. Water + PGP(i-12:0/a-17:0) => Phosphate + PG(i-12:0/a-17:0); catalysed by Phosphatidylglycerophosphatase and protein-tyrosine phosphatase 1 (PTPMT1)
7. CDP-DG(a-25:0/i-19:0) + PG(i-12:0/a-17:0) => Cytidine monophosphate + CL(i-12:0/a-17:0/a-25:0/i-19:0); catalysed by Cardiolipin synthase (CRLS1)

## Linked pathways
Glycolysis via Dihydroxyacetone phosphate

## Proteins
Phosphatidate cytidylyltransferase 2 (CDS2, O95674); Cardiolipin synthase (CRLS1, Q9UJA2); CDP-diacylglycerol--glycerol-3-phosphate 3-phosphatidyltransferase, mitochondrial (PGS1, Q32NB8); Glycerol-3-phosphate acyltransferase 1, mitochondrial (GPAM, Q9HCL2); Glycerol-3-phosphate dehydrogenase [NAD(+)], cytoplasmic (GPD1, P21695); Phosphatidylglycerophosphatase and protein-tyrosine phosphatase 1 (PTPMT1, Q8WUK0); 1-acyl-sn-glycerol-3-phosphate acyltransferase epsilon (AGPAT5, Q9NUQ2)

## Metabolites
Anteisoheptadecanoyl-CoA; CDP-DG(a-25:0/i-19:0); CDP-DG(i-12:0/a-17:0); CL(i-12:0/a-17:0/a-25:0/i-19:0); Coenzyme A; Cytidine monophosphate; Cytidine triphosphate; Dihydroxyacetone phosphate; Glycerol 3-phosphate; Hydrogen Ion; Isododecanoyl-CoA; LPA(i-12:0/0:0); NAD; NADH; PA(i-12:0/a-17:0); PG(i-12:0/a-17:0); PGP(i-12:0/a-17:0); Phosphate; Pyrophosphate; Water

## Description
Cardiolipin (CL) is an important component of the inner mitochondrial membrane where it constitutes about 20% of the total lipid composition. It is essential for the optimal function of numerous enzymes that are involved in mitochondrial energy metabolism. (Wikipedia) Cardiolipin biosynthesis occurs mainly in the mitochondria, but there also exists an alternative synthesis route for CDP-diacylglycerol that takes place in the endoplasmic reticulum. This second route may supplement this pathway. All membrane-localized enzymes are coloured dark green in the image. First, dihydroxyacetone phosphate (or glycerone phosphate) from glycolysis is used by the cytosolic enzyme glycerol-3-phosphate dehydrogenase [NAD(+)] to synthesize sn-glycerol 3-phosphate. Second, the mitochondrial outer membrane enzyme glycerol-3-phosphate acyltransferase esterifies an acyl-group to the sn-1 position of sn-glycerol 3-phosphate to form 1-acyl-sn-glycerol 3-phosphate (lysophosphatidic acid or LPA). Third, the enzyme 1-acyl-sn-glycerol-3-phosphate acyltransferase converts LPA into phosphatidic acid (PA or 1,2-diacyl-sn-glycerol 3-phosphate) by esterifying an acyl-group to the sn-2 position of the glycerol backbone. PA is then transferred to the inner mitochondrial membrane to continue cardiolipin synthesis. Fourth, magnesium-dependent phosphatidate cytidylyltransferase catalyzes the conversion of PA into CDP-diacylglycerol. Fifth, CDP-diacylglycerol--glycerol-3-phosphate 3-phosphatidyltransferase synthesizes phosphatidylglycerophosphate (PGP). Sixth, phosphatidylglycerophosphatase and protein-tyrosine phosphatase dephosphorylates PGP to form phosphatidylglycerol (PG). Last, cardiolipin synthase catalyzes the synthesis of cardiolipin by transferring a phosphatidyl group from a second CDP-diacylglycerol to PG. It requires a divalent metal cation cofactor. Newly synthesized cardiolipins undergo remodeling, a process carried out by the enzyme tafazzin. A mutated tafazzin gene disrupts this post-synthetic remodeling and causes Barth syndrome (BTHS), an X-linked human disease (PMID: 16973164). BTHS patients seem to lack acyl specificity and consequently, many potential cardiolipin species can exist (PMID: 16226238).

## References
PMID 16678169, PMID 21173190, PMID 22409430, PMID 18238778, PMID 16460752, PMID 24549054, PMID 7772607, PMID 14702039, PMID 17974005